# Terpenoid backbone biosynthesis - Acidovorax sp. 1608163
KEGG pathway acio00900
Organism: Acidovorax sp. 1608163 (Prokaryotes > Bacteria > Betaproteobacteria > Acidovorax)
The steps and any description are KEGG's general ones. This genome's genes are matched to them by orthology.
Class: Metabolism > Metabolism of terpenoids and polyketides

Terpenoids, also known as isoprenoids, are a large class of natural products consisting of isoprene (C5) units. There are two biosynthetic pathways, the mevalonate pathway and the non-mevalonate pathway or the MEP/DOXP pathway, for the terpenoid building blocks: isopentenyl diphosphate (IPP) and dimethylallyl diphosphate (DMAPP). The action of prenyltransferases then generates higher-order building blocks: geranyl diphosphate (GPP), farsenyl diphosphate (FPP), and geranylgeranyl diphosphate (GGPP), which are the precursors of monoterpenoids (C10), sesquiterpenoids (C15), and diterpenoids (C20), respectively. Condensation of these building blocks gives rise to the precursors of sterols (C30) and carotenoids (C40). The MEP/DOXP pathway is absent in higher animals and fungi, but in green plants the MEP/DOXP and mevalonate pathways co-exist in separate cellular compartments. The MEP/DOXP pathway, operating in the plastids, is responsible for the formation of essential oil monoterpenes and linalyl acetate, some sesquiterpenes, diterpenes, and carotenoids and phytol. The mevalonate pathway, operating in the cytosol, gives rise to triterpenes, sterols, and most sesquiterpenes.

C5 isoprenoid biosynthesis, non-mevalonate pathway (module M00096, partly present)
1. D-Glyceraldehyde 3-phosphate + Pyruvate <=> 1-Deoxy-D-xylulose 5-phosphate. Pyruvate + D-Glyceraldehyde 3-phosphate <=> 1-Deoxy-D-xylulose 5-phosphate + CO2 (R05636, EC 2.2.1.7). Catalysed by 1-deoxy-D-xylulose-5-phosphate synthase: EAG14_13260.
2. 1-Deoxy-D-xylulose 5-phosphate => 2-C-Methyl-D-erythritol 4-phosphate. 2-C-Methyl-D-erythritol 4-phosphate + NADP+ <=> 1-Deoxy-D-xylulose 5-phosphate + NADPH + H+ (R05688, EC 1.1.1.267). Catalysed by 1-deoxy-D-xylulose-5-phosphate reductoisomerase: EAG14_06105.
3. 2-C-Methyl-D-erythritol 4-phosphate => 4-(Cytidine 5'-diphospho)-2-C-methyl-D-erythritol. 2-C-Methyl-D-erythritol 4-phosphate + CTP <=> 4-(Cytidine 5'-diphospho)-2-C-methyl-D-erythritol + Diphosphate (R05633, EC 2.7.7.60). Catalysed by 2-C-methyl-D-erythritol 4-phosphate cytidylyltransferase: EAG14_08495.
4. 4-(Cytidine 5'-diphospho)-2-C-methyl-D-erythritol => 2-Phospho-4-(cytidine 5'-diphospho)-2-C-methyl-D-erythritol. 4-(Cytidine 5'-diphospho)-2-C-methyl-D-erythritol + ATP <=> 2-Phospho-4-(cytidine 5'-diphospho)-2-C-methyl-D-erythritol + ADP (R05634, EC 2.7.1.148). Catalysed by 4-diphosphocytidyl-2-C-methyl-D-erythritol kinase: EAG14_15545.
5. 2-Phospho-4-(cytidine 5'-diphospho)-2-C-methyl-D-erythritol => 2-C-Methyl-D-erythritol 2,4-cyclodiphosphate. 2-Phospho-4-(cytidine 5'-diphospho)-2-C-methyl-D-erythritol <=> 2-C-Methyl-D-erythritol 2,4-cyclodiphosphate + CMP (R05637, EC 4.6.1.12). Catalysed by 2-C-methyl-D-erythritol 2,4-cyclodiphosphate synthase: EAG14_08500.
6. 2-C-Methyl-D-erythritol 2,4-cyclodiphosphate => 1-Hydroxy-2-methyl-2-butenyl 4-diphosphate. 2-C-Methyl-D-erythritol 2,4-cyclodiphosphate + 2 Reduced ferredoxin <=> 1-Hydroxy-2-methyl-2-butenyl 4-diphosphate + H2O + 2 Oxidized ferredoxin (R08689, EC 1.17.7.1). Catalysed by (E)-4-hydroxy-3-methylbut-2-enyl-diphosphate synthase: EAG14_05700. Alternatively: 1-Hydroxy-2-methyl-2-butenyl 4-diphosphate + H2O + Oxidized flavodoxin <=> 2-C-Methyl-D-erythritol 2,4-cyclodiphosphate + Reduced flavodoxin (R10859, EC 1.17.7.3). Catalysed by (E)-4-hydroxy-3-methylbut-2-enyl-diphosphate synthase: EAG14_05700.
7. 1-Hydroxy-2-methyl-2-butenyl 4-diphosphate => Isopentenyl diphosphate. 1-Hydroxy-2-methyl-2-butenyl 4-diphosphate + 2 Reduced ferredoxin + 2 H+ <=> Isopentenyl diphosphate + 2 Oxidized ferredoxin + H2O (R05884, EC 1.17.7.4). Catalysed by 4-hydroxy-3-methylbut-2-en-1-yl diphosphate reductase: EAG14_15410.
8. Isopentenyl diphosphate <=> Dimethylallyl diphosphate. Reaction R01123. No gene is listed for this step.

C10-C20 isoprenoid biosynthesis, bacteria (module M00364, partly present)
1. Dimethylallyl diphosphate + Isopentenyl diphosphate => Geranyl diphosphate. Dimethylallyl diphosphate + Isopentenyl diphosphate <=> Diphosphate + Geranyl diphosphate (R01658, EC 2.5.1.1). Catalysed by farnesyl diphosphate synthase: EAG14_13265.
2. Geranyl diphosphate + Isopentenyl diphosphate => trans,trans-Farnesyl diphosphate. Geranyl diphosphate + Isopentenyl diphosphate <=> Diphosphate + trans,trans-Farnesyl diphosphate (R02003, EC 2.5.1.10). Catalysed by farnesyl diphosphate synthase: EAG14_13265.
3. trans,trans-Farnesyl diphosphate + Isopentenyl diphosphate => Geranylgeranyl diphosphate. Reaction R02061. No gene is listed for this step.

Further reactions
* Acetyl-CoA <=> Acetoacetyl-CoA. 2 Acetyl-CoA <=> CoA + Acetoacetyl-CoA (R00238, EC 2.3.1.9). Catalysed by acetyl-CoA C-acetyltransferase: EAG14_09955, EAG14_18380, EAG14_03030, EAG14_11510, EAG14_11690.
* trans-Anhydromevalonate 5-phosphate => Isopentenyl phosphate. trans-Anhydromevalonate 5-phosphate <=> Isopentenyl phosphate + CO2 (R12895, EC 4.1.1.126). Catalysed by flavin prenyltransferase: EAG14_00590.
* 1-Hydroxy-2-methyl-2-butenyl 4-diphosphate => Dimethylallyl diphosphate. Dimethylallyl diphosphate + 2 Oxidized ferredoxin + H2O <=> 1-Hydroxy-2-methyl-2-butenyl 4-diphosphate + 2 Reduced ferredoxin + 2 H+ (R08210, EC 1.17.7.4). Catalysed by 4-hydroxy-3-methylbut-2-en-1-yl diphosphate reductase: EAG14_15410.
* trans,trans-Farnesyl diphosphate => di-trans,poly-cis-Undecaprenyl diphosphate. trans,trans-Farnesyl diphosphate + 8 Isopentenyl diphosphate <=> di-trans,poly-cis-Undecaprenyl diphosphate + 8 Diphosphate (R06447, EC 2.5.1.31). Catalysed by undecaprenyl diphosphate synthase: uppS (EAG14_06095).
* trans,trans-Farnesyl diphosphate => all-trans-Octaprenyl diphosphate. trans,trans-Farnesyl diphosphate + 5 Isopentenyl diphosphate <=> all-trans-Octaprenyl diphosphate + 5 Diphosphate (R09248, EC 2.5.1.90). Catalysed by octaprenyl-diphosphate synthase: EAG14_17260.

Compounds on the reference map, across all species
Pyruvate; Acetyl-CoA; D-Glyceraldehyde 3-phosphate; Isopentenyl diphosphate; Dimethylallyl diphosphate; Acetoacetyl-CoA; Geranyl diphosphate; Geranylgeranyl diphosphate; (S)-3-Hydroxy-3-methylglutaryl-CoA; (R)-Mevalonate; trans,trans-Farnesyl diphosphate; (R)-5-Phosphomevalonate; (2E,6E)-Farnesol; (R)-5-Diphosphomevalonate; all-trans-Hexaprenyl diphosphate; cis-1,4-Polyisoprene; 2-trans,6-trans-Farnesal; all-trans-Nonaprenyl diphosphate; all-trans-Octaprenyl diphosphate; all-trans-Heptaprenyl diphosphate; Protein C-terminal S-farnesyl-L-cysteine; di-trans,poly-cis-Undecaprenyl diphosphate; Protein C-terminal S-farnesyl-L-cysteine methyl ester; Phytyl diphosphate; ditrans,polycis-Polyprenyl diphosphate; Polyprenol; 2-C-Methyl-D-erythritol 4-phosphate; 4-(Cytidine 5'-diphospho)-2-C-methyl-D-erythritol; 2-Phospho-4-(cytidine 5'-diphospho)-2-C-methyl-D-erythritol; 1-Deoxy-D-xylulose 5-phosphate; 2-C-Methyl-D-erythritol 2,4-cyclodiphosphate; 1-Hydroxy-2-methyl-2-butenyl 4-diphosphate; Isoprene; 2-cis,6-trans-Farnesyl diphosphate; all-trans-Decaprenyl diphosphate; trans,octacis-Decaprenyl diphosphate; Farnesylcysteine; 2-cis,6-cis-Farnesyl diphosphate; tritrans,heptacis-Undecaprenyl diphosphate; trans,polycis-Polyprenyl diphosphate; S-Farnesyl protein; trans,trans-Farnesyl phosphate; Isopentenyl phosphate; (R)-Mevalonate 3-phosphate; (R)-Mevalonate 3,5-bisphosphate; trans-Anhydromevalonate 5-phosphate

Related pathways
* Glycolysis / Gluconeogenesis; Ubiquinone and other terpenoid-quinone biosynthesis; Cysteine and methionine metabolism; Carotenoid biosynthesis
